One subsystem of Model Exported from COBRA Toolbox (hongzhonglu/yeast_GEM_multi_omics_analysis), a genome-scale metabolic model of Saccharomyces cerevisiae S288C: 57 reactions and 29 genes.

1. carbamoyl-phosphate synthase (glutamine-hydrolysing)
   2 ATP + bicarbonate + H2O + L-glutamine => 2 ADP + carbamoyl phosphate + 2 H+ + L-glutamate + phosphate  (cytoplasm)
   Genes: URA2 and CPA2 and CPA1

2. aspartate carbamoyltransferase
   carbamoyl phosphate + L-aspartate => H+ + N-carbamoyl-L-aspartate + phosphate  (cytoplasm)
   Genes: URA2

3. dihydroorotase
   (S)-dihydroorotate + H2O <=> H+ + N-carbamoyl-L-aspartate  (cytoplasm)
   Genes: URA4

4. dCMP deaminase
   dCMP + H+ + H2O <=> ammonium + dUMP  (cytoplasm)
   Genes: DCD1

5. thymidylate synthase
   5,10-methylenetetrahydrofolate + dUMP => dihydrofolic acid + dTMP  (cytoplasm)
   Genes: CDC21

6. 5'-nucleotidase (dTMP)
   dTMP + H2O => phosphate + thymidine  (cytoplasm)
   Genes: YGK1 or YBR242W

7. thymidine kinase (ATP:thymidine)
   ATP + thymidine => ADP + dTMP + H+  (cytoplasm)

8. uridylate kinase (dUMP)
   ATP + dUMP => ADP + dUDP  (cytoplasm)
   Genes: URA6

9. nucleoside diphosphate kinase
   ATP + dUDP <=> ADP + dUTP  (cytoplasm)
   Genes: YNK1

10. dUTP diphosphatase
   dUTP + H2O => diphosphate + dUMP + H+  (cytoplasm)
   Genes: HAM1 or DUT1

11. 5'-nucleotidase (dUMP)
   dUMP + H2O => 2'-deoxyuridine + phosphate  (cytoplasm)

12. deoxyuridine kinase (ATP:deoxyuridine)
   2'-deoxyuridine + ATP => ADP + dUMP + H+  (cytoplasm)

13. dihydoorotic acid dehydrogenase
   (S)-dihydroorotate + fumarate => orotate + succinate  (cytoplasm)
   Genes: URA1

14. orotate phosphoribosyltransferase
   diphosphate + orotidine 5'-(dihydrogen phosphate) <=> orotate + PRPP  (cytoplasm)
   Genes: URA5 or URA10

15. uracil phosphoribosyltransferase
   PRPP + uracil => diphosphate + UMP  (cytoplasm)
   Genes: FUR1

16. UMP kinase
   ATP + UMP => ADP + UDP  (cytoplasm)
   Genes: URA6

17. nucleoside diphosphatase
   H2O + UDP => H+ + phosphate + UMP  (cytoplasm)
   Genes: GDA1

18. nucleoside diphosphate kinase
   ATP + dTDP => ADP + dTTP  (cytoplasm)
   Genes: YNK1

19. nucleoside-diphosphate kinase (ATP:UDP)
   ATP + UDP => ADP + UTP  (cytoplasm)
   Genes: YNK1

20. CTP synthase (glutamine)
   ATP + H2O + L-glutamine + UTP => ADP + CTP + 2 H+ + L-glutamate + phosphate  (cytoplasm)
   Genes: URA7 or URA8

21. ribonucleoside-triphosphate reductase (CTP)
   CTP + H+ + TRX1 => dCTP + H2O + TRX1 disulphide  (cytoplasm)
   Genes: TRX2
   Note: alternative MetaNetX ID MNXR137378 (PR #220) | model.S(601,742) curated (PR #222)

22. CTP synthase (NH3)
   ammonium + ATP + UTP => ADP + CTP + 2 H+ + phosphate  (cytoplasm)
   Genes: URA7 or URA8

23. ribonucleoside-triphosphate reductase (UTP)
   H+ + UTP + TRX1 => dUTP + H2O + TRX1 disulphide  (cytoplasm)
   Genes: TRX2
   Note: alternative MetaNetX ID MNXR137379 (PR #220) | model.S(601,744) curated (PR #222)

24. orotidine-5'-phosphate decarboxylase
   H+ + orotidine 5'-(dihydrogen phosphate) => CO2 + UMP  (cytoplasm)
   Genes: URA3

25. ribonucleotide reductase
   CDP + H+ + TRX1 => dCDP + H2O + TRX1 disulphide  (cytoplasm)
   Genes: RNR1 or RNR4 or RNR3 or RNR2
   Note: alternative MetaNetX ID MNXR137339 (PR #220) | model.S(607,748) curated (PR #222)

26. UMP kinase
   ATP + UMP => ADP + UDP  (cytoplasm)
   Genes: URA6

27. uridylate kinase (dUMP)
   ATP + dUMP => ADP + dUDP  (cytoplasm)
   Genes: URA6

28. 5'-nucleotidase (dCMP)
   dCMP + H2O => deoxycytidine + phosphate  (cytoplasm)
   Genes: YGK1 or YBR242W

29. deoxycytidine deaminase
   deoxycytidine + H+ + H2O => 2'-deoxyuridine + ammonium  (cytoplasm)
   Genes: CDD1

30. CMP nucleosidase
   CMP + H2O => cytosine + ribose-5-phosphate  (cytoplasm)

31. cytosine deaminase
   cytosine + H+ + H2O => ammonium + uracil  (cytoplasm)
   Genes: FCY1

32. pyrimidine-nucleoside phosphorylase (uracil)
   phosphate + uridine <=> alpha-D-ribose 1-phosphate(2-) + uracil  (cytoplasm)

33. cytidylate kinase (CMP)
   ATP + CMP => ADP + CDP  (cytoplasm)
   Genes: URA6

34. nucleoside diphosphate kinase
   ATP + CDP => ADP + CTP  (cytoplasm)
   Genes: YNK1

35. ribonucleotide reductase
   CDP + H+ + TRX1 => dCDP + H2O + TRX1 disulphide  (cytoplasm)
   Genes: RNR1 or RNR4 or RNR3 or RNR2
   Note: alternative MetaNetX ID MNXR137339 (PR #220) | model.S(601,747) curated (PR #222)

36. nucleoside diphosphate kinase
   ATP + dCDP => ADP + dCTP  (cytoplasm)
   Genes: YNK1

37. cytidylate kinase (dCMP)
   ATP + dCMP <=> ADP + dCDP  (cytoplasm)
   Genes: URA6

38. alkaline phosphatase
   H2O + uridine 2'-phosphate => phosphate + uridine  (cytoplasm)

39. uridine kinase (ATP:uridine)
   ATP + uridine => ADP + H+ + UMP  (cytoplasm)
   Genes: DAS2 or URK1

40. uridine kinase (GTP:uridine)
   GTP + uridine => GDP + H+ + UMP  (cytoplasm)
   Genes: DAS2 or URK1

41. Uridine 3'-monophosphate phosphohydrolase
   H2O + 3'-UMP => phosphate + uridine  (cytoplasm)

42. alkaline phosphatase
   H2O + cytidine 2'-phosphate => cytidine + phosphate  (cytoplasm)

43. cytidine deaminase
   cytidine + H+ + H2O => ammonium + uridine  (cytoplasm)
   Genes: CDD1

44. cytidine kinase (GTP)
   cytidine + GTP => CMP + GDP + H+  (cytoplasm)
   Genes: URK1

45. cytidine kinase (ATP)
   ATP + cytidine => ADP + CMP + H+  (cytoplasm)
   Genes: URK1 or DAS2
   Note: New rxns from databases curation (PR #304)

46. deoxynucleotide 3'-phosphatase
   H2O + thymidine 3'-monophosphate => phosphate + thymidine  (cytoplasm)

47. nucleotide-specific phosphatase (thymidine 5'-monophosphate)
   H2O + thymidine 5'-monophosphate => phosphate + thymidine  (cytoplasm)
   Note: added after the Biolog update (PR #149); thymidine 5'-monophosphate_P Source

48. 5-methylcytosine deaminase
   H+ + H2O + 5-methylcytosine => ammonium + thymine  (cytoplasm)
   Genes: FCY1
   Note: New rxns from databases curation (PR #304)

49. nucleoside diphosphate kinase
   ATP + CDP => ADP + CTP  (cytoplasm)
   Genes: YNK1
   Note: New rxns from databases curation (PR #304)

50. nucleoside diphosphate kinase
   ATP + dADP => ADP + dATP  (cytoplasm)
   Genes: YNK1
   Note: New rxns from databases curation (PR #304)

51. nucleoside diphosphate kinase
   ATP + dCDP => ADP + dCTP  (cytoplasm)
   Genes: YNK1
   Note: New rxns from databases curation (PR #304)

52. nucleoside diphosphate kinase
   ATP + dGDP => ADP + dGTP  (cytoplasm)
   Genes: YNK1
   Note: New rxns from databases curation (PR #304)

53. nucleoside diphosphate kinase
   ATP + dTDP => ADP + dTTP  (cytoplasm)
   Genes: YNK1
   Note: New rxns from databases curation (PR #304)

54. nucleoside diphosphate kinase
   ATP + GDP => ADP + GTP  (cytoplasm)
   Genes: YNK1
   Note: New rxns from databases curation (PR #304)

55. nucleoside diphosphate kinase
   ATP + IDP => ADP + ITP  (cytoplasm)
   Genes: YNK1
   Note: New rxns from databases curation (PR #304)

56. nucleoside diphosphate kinase
   ATP + dIDP <=> ADP + dITP  (cytoplasm)
   Genes: YNK1
   Note: New rxns from databases curation (PR #304)

57. nucleoside diphosphate kinase
   ATP + dUDP <=> ADP + dUTP  (cytoplasm)
   Genes: YNK1
   Note: New rxns from databases curation (PR #304)

Genes: URA2, CPA2, CPA1, URA7, URA8, CDD1, URK1, FCY1, DCD1, URA4, HAM1, DUT1, URA1, GDA1, YNK1, URA5, URA10, URA3, TRX2, RNR1, RNR4, RNR3, RNR2, CDC21, URA6, FUR1, DAS2, YGK1, YBR242W

Subsystem: Pyrimidine metabolism